# Pentose and glucuronate interconversions - Halomonas sp. MS1
KEGG pathway hams00040
Organism: Halomonas sp. MS1 (Prokaryotes > Bacteria > other Gammaproteobacteria > Halomonas)
Genes are placed on KEGG's reference pathway by orthology. The organism may not use every step.
Only part of this genome's gene assignments is listed here.
Class: Metabolism > Carbohydrate metabolism

Reactions:
- D-Xylulose <=> D-Xylulose 5-phosphate. ATP + D-Xylulose <=> ADP + D-Xylulose 5-phosphate (R01639, EC 2.7.1.17). Catalysed by xylulokinase: xylB (NF683_12600).
- D-Ribulose 5-phosphate <=> D-Xylulose 5-phosphate (R01529, EC 5.1.3.1). Catalysed by ribulose-phosphate 3-epimerase: rpe (NF683_13630).
